One subsystem of EMBL GEMs Brachybacterium paraconglomeratum LC44, a genome-scale metabolic model of Brachybacterium paraconglomeratum LC44: 89 reactions and 16 genes.
The model file names no subsystems; reactions are grouped by the subsystem or pathway that their identifiers have in BiGG, VMH, KEGG or MetaCyc, so a group may be only a fragment of its pathway.

1. Aldose reductase (acetol)
   Acetol + H+ + NADH → (R)-Propane-1,2-diol + NAD+  (cytosol)
   Genes: WP_010552117.1

2. Diacylglycerol kinase (n-C18:1)
   1,2-Diacyl-sn-glycerol (dioctadec-11-enoyl, n-C18:1) + ATP → ADP + H+ + 1,2-dioctadec-11-enoyl-sn-glycerol 3-phosphate  (cytosol)

3. CDP-diacylglycerol synthetase (n-C18:1), EC 2.7.7.41
   CTP + H+ + 1,2-dioctadec-11-enoyl-sn-glycerol 3-phosphate → CDP-1,2-dioctadec-11-enoylglycerol + Diphosphate  (cytosol)

4. Phosphatidylglycerol synthase (n-C18:1), EC 2.7.8.5
   CDP-1,2-dioctadec-11-enoylglycerol + Glycerol 3-phosphate → CMP + H+ + Phosphatidylglycerophosphate (dioctadec-11-enoyl, n-C18:1)  (cytosol)
   Genes: DS079_RS01355

5. Phosphatidylglycerol phosphate phosphatase (n-C18:1), EC 3.1.3.27
   H2O + Phosphatidylglycerophosphate (dioctadec-11-enoyl, n-C18:1) → Phosphatidylglycerol (dioctadec-11-enoyl, n-C18:1) + Phosphate  (cytosol)

6. Lysophospholipase L2 (2-acylglycerophosphotidate, n-C12:0), EC 3.1.1.5
   2-dodecanoyl-sn-glycerol 3-phosphate + H2O → Dodecanoate (n-C12:0) + Glycerol 3-phosphate + 2 H+  (cytosol)
   Genes: WP_010551231.1

7. 2-acyl-glycerophospho-ethanolamine acyltransferase (n-C12:0)
   2-Acyl-sn-glycero-3-phosphoethanolamine (n-C12:0) + ATP + Dodecanoate (n-C12:0) → AMP + Phosphatidylethanolamine (didodecanoyl, n-C12:0) + Diphosphate  (cytosol)

8. Glycerol-3-phosphate acyltransferase (C12:0), EC 2.3.1.15
   Dodecanoyl-ACP (n-C12:0ACP) + Glycerol 3-phosphate → 1-dodecanoyl-sn-glycerol 3-phosphate + Acyl carrier protein  (cytosol)

9. 1-tetradecanoyl-sn-glycerol 3-phosphate O-acyltransferase (n-C12:0), EC 2.3.1.51
   1-dodecanoyl-sn-glycerol 3-phosphate + Dodecanoyl-ACP (n-C12:0ACP) → Acyl carrier protein + 1,2-didodecanoyl-sn-glycerol 3-phosphate  (cytosol)
   Genes: WP_010549434.1

10. CDP-diacylglycerol synthetase (n-C12:0), EC 2.7.7.41
   CTP + H+ + 1,2-didodecanoyl-sn-glycerol 3-phosphate → CDP-1,2-didodecanoylglycerol + Diphosphate  (cytosol)

11. Phosphatidylglycerol synthase (n-C12:0), EC 2.7.8.5
   CDP-1,2-didodecanoylglycerol + Glycerol 3-phosphate → CMP + H+ + Phosphatidylglycerophosphate (didodecanoyl, n-C12:0)  (cytosol)
   Genes: DS079_RS01355

12. Phosphatidylglycerol phosphate phosphatase (n-C14:0), EC 3.1.3.27
   H2O + Phosphatidylglycerophosphate (didodecanoyl, n-C12:0) → Phosphatidylglycerol (didodecanoyl, n-C12:0) + Phosphate  (cytosol)

13. Glycerol-3-phosphate acyltransferase (C14:0), EC 2.3.1.15
   Glycerol 3-phosphate + Myristoyl-ACP (n-C14:0ACP) → 1-tetradecanoyl-sn-glycerol 3-phosphate + Acyl carrier protein  (cytosol)

14. 1-tetradecanoyl-sn-glycerol 3-phosphate O-acyltransferase (n-C14:0), EC 2.3.1.51
   1-tetradecanoyl-sn-glycerol 3-phosphate + Myristoyl-ACP (n-C14:0ACP) → Acyl carrier protein + 1,2-ditetradecanoyl-sn-glycerol 3-phosphate  (cytosol)
   Genes: WP_010549434.1

15. CDP-diacylglycerol synthetase (n-C14:0), EC 2.7.7.41
   CTP + H+ + 1,2-ditetradecanoyl-sn-glycerol 3-phosphate → CDP-1,2-ditetradecanoylglycerol + Diphosphate  (cytosol)

16. Phosphatidylglycerol synthase (n-C14:0)
   CDP-1,2-ditetradecanoylglycerol + Glycerol 3-phosphate → CMP + H+ + Phosphatidylglycerophosphate (ditetradecanoyl, n-C14:0)  (cytosol)
   Genes: DS079_RS01355

17. Phosphatidylglycerol phosphate phosphatase (n-C14:0)
   H2O + Phosphatidylglycerophosphate (ditetradecanoyl, n-C14:0) → Phosphatidylglycerol (ditetradecanoyl, n-C14:0) + Phosphate  (cytosol)

18. Glycerol-3-phosphate acyltransferase (C14:1), EC 2.3.1.15
   Glycerol 3-phosphate + Cis-tetradec-7-enoyl-[acyl-carrier protein] (n-C14:1) → 1-tetradec-7-enoyl-sn-glycerol 3-phosphate + Acyl carrier protein  (cytosol)

19. 1-tetradec-7-enoyl-sn-glycerol 3-phosphate O-acyltransferase (n-C14:1), EC 2.3.1.51
   1-tetradec-7-enoyl-sn-glycerol 3-phosphate + Cis-tetradec-7-enoyl-[acyl-carrier protein] (n-C14:1) → Acyl carrier protein + 1,2-ditetradec-7-enoyl-sn-glycerol 3-phosphate  (cytosol)
   Genes: WP_010549434.1

20. CDP-diacylglycerol synthetase (n-C14:1), EC 2.7.7.41
   CTP + H+ + 1,2-ditetradec-7-enoyl-sn-glycerol 3-phosphate → CDP-1,2-ditetradec-7-enoylglycerol + Diphosphate  (cytosol)

21. Phosphatidylglycerol synthase (n-C14:1)
   CDP-1,2-ditetradec-7-enoylglycerol + Glycerol 3-phosphate → CMP + H+ + Phosphatidylglycerophosphate (ditetradec-7-enoyl, n-C14:1)  (cytosol)
   Genes: DS079_RS01355

22. Phosphatidylglycerol phosphate phosphatase (n-C14:1)
   H2O + Phosphatidylglycerophosphate (ditetradec-7-enoyl, n-C14:1) → Phosphatidylglycerol (ditetradec-7-enoyl, n-C14:1) + Phosphate  (cytosol)

23. Glycerol-3-phosphate acyltransferase (C16:0), EC 2.3.1.15
   Glycerol 3-phosphate + Palmitoyl-ACP (n-C16:0ACP) → 1-hexadecanoyl-sn-glycerol 3-phosphate + Acyl carrier protein  (cytosol)

24. 1-hexadecanoyl-sn-glycerol 3-phosphate O-acyltransferase (n-C16:0), EC 2.3.1.51
   1-hexadecanoyl-sn-glycerol 3-phosphate + Palmitoyl-ACP (n-C16:0ACP) → Acyl carrier protein + 1,2-dihexadecanoyl-sn-glycerol 3-phosphate  (cytosol)
   Genes: WP_010549432.1 or WP_010549434.1 or WP_010550468.1 or WP_010552248.1

25. CDP-diacylglycerol synthetase (n-C16:0), EC 2.7.7.41
   CTP + H+ + 1,2-dihexadecanoyl-sn-glycerol 3-phosphate → CDP-1,2-dihexadecanoylglycerol + Diphosphate  (cytosol)
   Genes: WP_010551360.1

26. Phosphatidylglycerol synthase (n-C16:0), EC 2.7.8.5
   CDP-1,2-dihexadecanoylglycerol + Glycerol 3-phosphate → CMP + H+ + Phosphatidylglycerophosphate (dihexadecanoyl, n-C16:0)  (cytosol)
   Genes: pgsA or DS079_RS01355

27. Phosphatidylglycerol phosphate phosphatase (n-C16:0), EC 3.1.3.27
   H2O + Phosphatidylglycerophosphate (dihexadecanoyl, n-C16:0) → Phosphatidylglycerol (dihexadecanoyl, n-C16:0) + Phosphate  (cytosol)

28. Phosphatidylserine syntase (n-C16:0), EC 2.7.8.8
   CDP-1,2-dihexadecanoylglycerol + L-Serine → CMP + H+ + Phosphatidylserine (dihexadecanoyl, n-C16:0)  (cytosol)

29. Phosphatidylserine decarboxylase (n-C16:0), EC 4.1.1.65
   H+ + Phosphatidylserine (dihexadecanoyl, n-C16:0) → CO2 + Phosphatidylethanolamine (dihexadecanoyl, n-C16:0)  (cytosol)

30. Glycerol-3-phosphate acyltransferase (C16:1), EC 2.3.1.15
   Glycerol 3-phosphate + Cis-hexadec-9-enoyl-[acyl-carrier protein] (n-C16:1) → 1-hexadec-9-enoyl-sn-glycerol 3-phosphate + Acyl carrier protein  (cytosol)

31. 1-hexadec-7-enoyl-sn-glycerol 3-phosphate O-acyltransferase (n-C16:1), EC 2.3.1.51
   1-hexadec-9-enoyl-sn-glycerol 3-phosphate + Cis-hexadec-9-enoyl-[acyl-carrier protein] (n-C16:1) → Acyl carrier protein + 1,2-dihexadec-9-enoyl-sn-glycerol 3-phosphate  (cytosol)
   Genes: WP_010549434.1 or WP_010552248.1

32. CDP-diacylglycerol synthetase (n-C16:1), EC 2.7.7.41
   CTP + H+ + 1,2-dihexadec-9-enoyl-sn-glycerol 3-phosphate → CDP-1,2-dihexadec-9-enoylglycerol + Diphosphate  (cytosol)

33. Phosphatidylglycerol synthase (n-C16:1), EC 2.7.8.5
   CDP-1,2-dihexadec-9-enoylglycerol + Glycerol 3-phosphate → CMP + H+ + Phosphatidylglycerophosphate (dihexadec-9-enoyl, n-C16:1)  (cytosol)
   Genes: DS079_RS01355

34. Phosphatidylglycerol phosphate phosphatase (n-C16:1), EC 3.1.3.27
   H2O + Phosphatidylglycerophosphate (dihexadec-9-enoyl, n-C16:1) → Phosphatidylglycerol (dihexadec-9-enoyl, n-C16:1) + Phosphate  (cytosol)

35. Glycerol-3-phosphate acyltransferase (C18:0), EC 2.3.1.15
   Glycerol 3-phosphate + Octadecanoyl-ACP (n-C18:0ACP) → 1-octadecanoyl-sn-glycerol 3-phosphate + Acyl carrier protein  (cytosol)

36. 1-octadecanoyl-sn-glycerol 3-phosphate O-acyltransferase (n-C18:0), EC 2.3.1.51
   1-octadecanoyl-sn-glycerol 3-phosphate + Octadecanoyl-ACP (n-C18:0ACP) → Acyl carrier protein + 1,2-dioctadecanoyl-sn-glycerol 3-phosphate  (cytosol)
   Genes: WP_010549434.1 or WP_010552248.1

37. CDP-diacylglycerol synthetase (n-C18:0), EC 2.7.7.41
   CTP + H+ + 1,2-dioctadecanoyl-sn-glycerol 3-phosphate → CDP-1,2-dioctadecanoylglycerol + Diphosphate  (cytosol)

38. Phosphatidylglycerol synthase (n-C18:0), EC 2.7.8.5
   CDP-1,2-dioctadecanoylglycerol + Glycerol 3-phosphate → CMP + H+ + Phosphatidylglycerophosphate (dioctadecanoyl, n-C18:0)  (cytosol)
   Genes: DS079_RS01355

39. Phosphatidylserine syntase (n-C18:0), EC 2.7.8.8
   CDP-1,2-dioctadecanoylglycerol + L-Serine → CMP + H+ + Phosphatidylserine (dioctadecanoyl, n-C18:0)  (cytosol)

40. Phosphatidylserine decarboxylase (n-C18:0), EC 4.1.1.65
   H+ + Phosphatidylserine (dioctadecanoyl, n-C18:0) → CO2 + Phosphatidylethanolamine (dioctadecanoyl, n-C18:0)  (cytosol)

41. Glycerol-3-phosphate acyltransferase (C18:1), EC 2.3.1.15
   Glycerol 3-phosphate + Cis-octadec-11-enoyl-[acyl-carrier protein] (n-C18:1) → 1-octadec-11-enoyl-sn-glycerol 3-phosphate + Acyl carrier protein  (cytosol)

42. 1-octadec-7-enoyl-sn-glycerol 3-phosphate O-acyltransferase (n-C18:1), EC 2.3.1.51
   1-octadec-11-enoyl-sn-glycerol 3-phosphate + Cis-octadec-11-enoyl-[acyl-carrier protein] (n-C18:1) → Acyl carrier protein + 1,2-dioctadec-11-enoyl-sn-glycerol 3-phosphate  (cytosol)
   Genes: WP_010549434.1 or WP_010552248.1

43. Glycerol-3-phosphate dehydrogenase (NAD), EC 1.1.1.94
   Glycerol 3-phosphate + NAD+ ⇌ Dihydroxyacetone phosphate + H+ + NADH  (cytosol)
   Genes: WP_010549213.1 or WP_010552247.1

44. Lysophospholipase L2 (2-acylglycerophosphotidate, n-C14:0), EC 3.1.1.5
   2-tetradecanoyl-sn-glycerol 3-phosphate + H2O → Glycerol 3-phosphate + 2 H+ + Tetradecanoate (n-C14:0)  (cytosol)
   Genes: WP_010551231.1

45. 2-acyl-glycerophospho-ethanolamine acyltransferase (n-C14:0)
   2-Acyl-sn-glycero-3-phosphoethanolamine (n-C14:0) + ATP + Tetradecanoate (n-C14:0) → AMP + Phosphatidylethanolamine (ditetradecanoyl, n-C14:0) + Diphosphate  (cytosol)

46. Lysophospholipase L2 (2-acylglycerophosphotidate, n-C14:1), EC 3.1.1.5
   2-tetradec-7-enoyl-sn-glycerol 3-phosphate + H2O → Glycerol 3-phosphate + 2 H+ + Tetradecenoate (n-C14:1)  (cytosol)
   Genes: WP_010551231.1

47. 2-acyl-glycerophospho-ethanolamine acyltransferase (n-C14:1)
   2-Acyl-sn-glycero-3-phosphoethanolamine (n-C14:1) + ATP + Tetradecenoate (n-C14:1) → AMP + Phosphatidylethanolamine (ditetradec-7-enoyl, n-C14:1) + Diphosphate  (cytosol)

48. Lysophospholipase L2 (2-acylglycerophosphotidate, n-C16:0), EC 3.1.1.5
   2-hexadecanoyl-sn-glycerol 3-phosphate + H2O → Glycerol 3-phosphate + 2 H+ + Hexadecanoate (n-C16:0)  (cytosol)
   Genes: WP_010551231.1

49. Lysophospholipase L2 (2-acylglycerophosphotidate, n-C16:1)
   2-hexadec-9-enoyl-sn-glycerol 3-phosphate + H2O → Glycerol 3-phosphate + 2 H+ + Hexadecenoate (n-C16:1)  (cytosol)
   Genes: WP_010551231.1

50. 2-acyl-glycerophospho-ethanolamine acyltransferase (n-C16:1)
   2-Acyl-sn-glycero-3-phosphoethanolamine (n-C16:1) + ATP + Hexadecenoate (n-C16:1) → AMP + Phosphatidylethanolamine (dihexadec-9enoyl, n-C16:1) + Diphosphate  (cytosol)

51. 2-acyl-glycerophospho-glycerol acyltransferase (n-C16:1)
   2-Acyl-sn-glycero-3-phosphoglycerol (n-C16:1) + ATP + Hexadecenoate (n-C16:1) → AMP + Phosphatidylglycerol (dihexadec-9-enoyl, n-C16:1) + Diphosphate  (cytosol)

52. Lysophospholipase L2 (2-acylglycerophosphotidate, n-C18:1)
   2-octadec-11-enoyl-sn-glycerol 3-phosphate + H2O → Glycerol 3-phosphate + 2 H+ + Octadecenoate (n-C18:1)  (cytosol)
   Genes: WP_010551231.1

53. 2-acyl-glycerophospho-ethanolamine acyltransferase (n-C18:1)
   2-Acyl-sn-glycero-3-phosphoethanolamine (n-C18:1) + ATP + Octadecenoate (n-C18:1) → AMP + Phosphatidylethanolamine (dioctadec-11-enoyl, n-C18:1) + Diphosphate  (cytosol)

54. Lysophospholipase L2 (2-acylglycerophosphoethanolamine, n-C16:0), EC 3.1.1.5
   2-Acyl-sn-glycero-3-phosphoethanolamine (n-C16:0) + H2O → Sn-Glycero-3-phosphoethanolamine + H+ + Hexadecanoate (n-C16:0)  (cytosol)
   Genes: WP_010550230.1 or WP_010551231.1

55. Glycerophosphodiester phosphodiesterase (Glycerophosphoethanolamine), EC 3.1.4.46
   Sn-Glycero-3-phosphoethanolamine + H2O → Ethanolamine + Glycerol 3-phosphate + H+  (cytosol)
   Genes: WP_010551568.1 or WP_010552134.1 or WP_010552135.1

56. Lysophospholipase L2 (2-acylglycerophosphoethanolamine, n-C18:0), EC 3.1.1.5
   2-Acyl-sn-glycero-3-phosphoethanolamine (n-C18:0) + H2O → Sn-Glycero-3-phosphoethanolamine + H+ + Octadecanoate (n-C18:0)  (cytosol)
   Genes: WP_010550230.1 or WP_010551231.1

57. 2-acyl-glycerophospho-glycerol acyltransferase (n-C18:0)
   2-Acyl-sn-glycero-3-phosphoglycerol (n-C18:0) + ATP + Octadecanoate (n-C18:0) → AMP + Phosphatidylglycerol (dioctadecanoyl, n-C18:0) + Diphosphate  (cytosol)

58. Lysophospholipase L2 (2-acylglycerophosphoglycerol, n-C18:0)
   2-Acyl-sn-glycero-3-phosphoglycerol (n-C18:0) + H2O → Glycerophosphoglycerol + H+ + Octadecanoate (n-C18:0)  (cytosol)
   Genes: WP_010551231.1

59. Glycerophosphodiester phosphodiesterase (Glycerophosphoglycerol), EC 3.1.4.46
   Glycerophosphoglycerol + H2O → Glycerol + Glycerol 3-phosphate + H+  (cytosol)
   Genes: WP_010552134.1 or WP_010552135.1

60. Phosphatidylglycerol phosphate phosphatase (periplasm, n-C16:0), EC 3.1.3.27
   H2O + Phosphatidylglycerophosphate (dihexadecanoyl, n-C16:0) → Phosphatidylglycerol (dihexadecanoyl, n-C16:0) + Phosphate  (periplasm)

61. Cardiolipin synthase (periplasmic, n-C16:0)
   2 Phosphatidylglycerol (dihexadecanoyl, n-C16:0) ⇌ Cardiolipin (tetrahexadecanoyl, n-C16:0) + Glycerol  (periplasm)
   Genes: WP_010551155.1

62. Cardiolipin hydrolase (periplasm, n-C16:0)
   Cardiolipin (tetrahexadecanoyl, n-C16:0) + H2O → H+ + 1,2-dihexadecanoyl-sn-glycerol 3-phosphate + Phosphatidylglycerol (dihexadecanoyl, n-C16:0)  (periplasm)

63. Phospholipase A1 (phosphatidate, n-C16:0) (periplasm), EC 3.1.1.32
   H2O + 1,2-dihexadecanoyl-sn-glycerol 3-phosphate → 2-hexadecanoyl-sn-glycerol 3-phosphate + Hexadecanoate (n-C16:0)  (periplasm)

64. Cardiolipin synthase (periplasmic, n-C12:0)
   2 Phosphatidylglycerol (didodecanoyl, n-C12:0) ⇌ Cardiolipin (tetradodecanoyl, n-C12:0) + Glycerol  (periplasm)
   Genes: WP_010551155.1

65. Cardiolipin hydrolase (periplasm, n-C12:0)
   Cardiolipin (tetradodecanoyl, n-C12:0) + H2O → H+ + 1,2-didodecanoyl-sn-glycerol 3-phosphate + Phosphatidylglycerol (didodecanoyl, n-C12:0)  (periplasm)

66. Phospholipase A1 (phosphatidate, n-C12:0) (periplasm), EC 3.1.1.32
   H2O + 1,2-didodecanoyl-sn-glycerol 3-phosphate → 2-dodecanoyl-sn-glycerol 3-phosphate + Dodecanoate (n-C12:0)  (periplasm)

67. Cardiolipin synthase (periplasmic, n-C14:0)
   2 Phosphatidylglycerol (ditetradecanoyl, n-C14:0) ⇌ Cardiolipin (tetratetradecanoyl, n-C14:0) + Glycerol  (periplasm)
   Genes: WP_010551155.1

68. Cardiolipin hydrolase (periplasm, n-C14:0)
   Cardiolipin (tetratetradecanoyl, n-C14:0) + H2O → H+ + 1,2-ditetradecanoyl-sn-glycerol 3-phosphate + Phosphatidylglycerol (ditetradecanoyl, n-C14:0)  (periplasm)

69. Phospholipase A1 (phosphatidate, n-C14:0) (periplasm), EC 3.1.1.32
   H2O + 1,2-ditetradecanoyl-sn-glycerol 3-phosphate → 2-tetradecanoyl-sn-glycerol 3-phosphate + Tetradecanoate (n-C14:0)  (periplasm)

70. Cardiolipin synthase (periplasmic, n-C14:1)
   2 Phosphatidylglycerol (ditetradec-7-enoyl, n-C14:1) ⇌ Cardiolipin (tetratetradec-7-enoyl, n-C14:1) + Glycerol  (periplasm)
   Genes: WP_010551155.1

71. Cardiolipin hydrolase (periplasm, n-C14:1)
   Cardiolipin (tetratetradec-7-enoyl, n-C14:1) + H2O → H+ + 1,2-ditetradec-7-enoyl-sn-glycerol 3-phosphate + Phosphatidylglycerol (ditetradec-7-enoyl, n-C14:1)  (periplasm)

72. Phospholipase A1 (phosphatidate, n-C14:1) (periplasm), EC 3.1.1.32
   H2O + 1,2-ditetradec-7-enoyl-sn-glycerol 3-phosphate → 2-tetradec-7-enoyl-sn-glycerol 3-phosphate + Tetradecenoate (n-C14:1)  (periplasm)

73. Cardiolipin synthase (periplasmic, n-C16:1)
   2 Phosphatidylglycerol (dihexadec-9-enoyl, n-C16:1) ⇌ Cardiolipin (tetrahexadec-9-enoyl, n-C16:1) + Glycerol  (periplasm)
   Genes: WP_010551155.1

74. Cardiolipin hydrolase (periplasm, n-C16:1)
   Cardiolipin (tetrahexadec-9-enoyl, n-C16:1) + H2O → H+ + 1,2-dihexadec-9-enoyl-sn-glycerol 3-phosphate + Phosphatidylglycerol (dihexadec-9-enoyl, n-C16:1)  (periplasm)

75. Phospholipase A1 (phosphatidate, n-C16:1) (periplasm)
   H2O + 1,2-dihexadec-9-enoyl-sn-glycerol 3-phosphate → 2-hexadec-9-enoyl-sn-glycerol 3-phosphate + Hexadecenoate (n-C16:1)  (periplasm)

76. Phospholipase A1 (phosphatidylglycerol, n-C16:1) (periplasm)
   H2O + Phosphatidylglycerol (dihexadec-9-enoyl, n-C16:1) → 2-Acyl-sn-glycero-3-phosphoglycerol (n-C16:1) + H+ + Hexadecenoate (n-C16:1)  (periplasm)

77. Cardiolipin synthase (periplasmic, n-C18:1)
   2 Phosphatidylglycerol (dioctadec-11-enoyl, n-C18:1) ⇌ Cardiolipin (tetraoctadec-11-enoyl, n-C18:1) + Glycerol  (periplasm)
   Genes: WP_010551155.1

78. Cardiolipin hydrolase (periplasm, n-C18:1)
   Cardiolipin (tetraoctadec-11-enoyl, n-C18:1) + H2O → H+ + 1,2-dioctadec-11-enoyl-sn-glycerol 3-phosphate + Phosphatidylglycerol (dioctadec-11-enoyl, n-C18:1)  (periplasm)

79. Phosphatidate phosphatase (periplasmic, n-C18:1)
   H2O + 1,2-dioctadec-11-enoyl-sn-glycerol 3-phosphate → 1,2-Diacyl-sn-glycerol (dioctadec-11-enoyl, n-C18:1) + Phosphate  (periplasm)

80. Phospholipase A1 (phosphatidate, n-C18:1) (periplasm)
   H2O + 1,2-dioctadec-11-enoyl-sn-glycerol 3-phosphate → 2-octadec-11-enoyl-sn-glycerol 3-phosphate + Octadecenoate (n-C18:1)  (periplasm)

81. Phosphatidylglycerol phosphate phosphatase (periplasm, n-C18:0), EC 3.1.3.27
   H2O + Phosphatidylglycerophosphate (dioctadecanoyl, n-C18:0) → Phosphatidylglycerol (dioctadecanoyl, n-C18:0) + Phosphate  (periplasm)

82. Phospholipase A1 (phosphatidylglycerol, n-C18:0) (periplasm)
   H2O + Phosphatidylglycerol (dioctadecanoyl, n-C18:0) → 2-Acyl-sn-glycero-3-phosphoglycerol (n-C18:0) + H+ + Octadecanoate (n-C18:0)  (periplasm)

83. Phospholipase A1 (phosphatidylethanolamine, n-C12:0) (periplasm)
   H2O + Phosphatidylethanolamine (didodecanoyl, n-C12:0) → 2-Acyl-sn-glycero-3-phosphoethanolamine (n-C12:0) + Dodecanoate (n-C12:0) + H+  (periplasm)

84. Phospholipase A1 (phosphatidylethanolamine, n-C14:0) (periplasm)
   H2O + Phosphatidylethanolamine (ditetradecanoyl, n-C14:0) → 2-Acyl-sn-glycero-3-phosphoethanolamine (n-C14:0) + H+ + Tetradecanoate (n-C14:0)  (periplasm)

85. Phospholipase A1 (phosphatidylethanolamine, n-C14:1) (periplasm)
   H2O + Phosphatidylethanolamine (ditetradec-7-enoyl, n-C14:1) → 2-Acyl-sn-glycero-3-phosphoethanolamine (n-C14:1) + H+ + Tetradecenoate (n-C14:1)  (periplasm)

86. Phospholipase A1 (phosphatidylethanolamine, n-C16:0) (periplasm), EC 3.1.1.32
   H2O + Phosphatidylethanolamine (dihexadecanoyl, n-C16:0) → 2-Acyl-sn-glycero-3-phosphoethanolamine (n-C16:0) + H+ + Hexadecanoate (n-C16:0)  (periplasm)

87. Phospholipase A1 (phosphatidylethanolamine, n-C16:1) (periplasm)
   H2O + Phosphatidylethanolamine (dihexadec-9enoyl, n-C16:1) → 2-Acyl-sn-glycero-3-phosphoethanolamine (n-C16:1) + H+ + Hexadecenoate (n-C16:1)  (periplasm)

88. Phospholipase A1 (phosphatidylethanolamine, n-C18:0) (periplasm), EC 3.1.1.32
   H2O + Phosphatidylethanolamine (dioctadecanoyl, n-C18:0) → 2-Acyl-sn-glycero-3-phosphoethanolamine (n-C18:0) + H+ + Octadecanoate (n-C18:0)  (periplasm)

89. Phospholipase A1 (phosphatidylethanolamine, n-C18:1) (periplasm)
   H2O + Phosphatidylethanolamine (dioctadec-11-enoyl, n-C18:1) → 2-Acyl-sn-glycero-3-phosphoethanolamine (n-C18:1) + H+ + Octadecenoate (n-C18:1)  (periplasm)

Genes: WP_010549434.1, WP_010549432.1, WP_010550468.1, WP_010552248.1, WP_010552117.1, WP_010551155.1, WP_010551360.1, WP_010549213.1, WP_010552247.1, WP_010551568.1, WP_010552134.1, WP_010552135.1, WP_010551231.1, WP_010550230.1, DS079_RS01355, pgsA

Subsystem: Glycerophospholipid metabolism